One subsystem of bin69.mdl (vicru93/Community-scale-metabolic-modelling-in-AD), a genome-scale metabolic model of an organism or community that the file does not name: 15 reactions.
The model file names no subsystems; reactions are grouped by the subsystem or pathway that their identifiers have in BiGG, VMH, KEGG or MetaCyc, so a group may be only a fragment of its pathway.

reaction | equation | compartment | EC | gene rule | PMID
5-aminolevulinate hydro-lyase (adding 5-aminolevulinate and cyclizing; porphobilinogen-forming) | 2 5-Aminolevulinate -> 2 H2O + H+ + Porphobilinogen | cytosol | 4.2.1.24 | - | -
porphobilinogen:(4-[2-carboxyethyl]-3-[carboxymethyl]pyrrol-2-yl)methyltransferase (hydrolysing) | 4 Porphobilinogen + H2O -> Hydroxymethylbilane + 4 NH3 | cytosol | 4.3.1.8, 2.5.1.61 | - | -
Hydroxymethylbilane hydro-lyase(cyclizing) | Hydroxymethylbilane -> UroporphyrinogenIII + H2O | cytosol | 4.2.1.75 | - | -
S-Adenosyl-L-methionine:uroporphyrin-III C-methyltransferase | 2 S-Adenosyl-L-methionine + UroporphyrinogenIII -> 2 S-Adenosyl-homocysteine + H+ + Precorrin 2 | cytosol | 2.1.1.107 | - | -
S-Adenosyl-L-methionine:uroporphyrin-III C-methyltransferase | Precorrin 2 + NAD -> Sirohydrochlorin + NADH + 2 H+ | cytosol | 1.3.1.76 | - | -
S-Adenosyl-L-methionine:uroporphyrin-III C-methyltransferase | Sirohydrochlorin + Fe2+ -> 2 H+ + Siroheme | cytosol | 4.99.1.4 | - | -
Uroporphyrinogen-III carboxy-lyase | 4 H+ + UroporphyrinogenIII -> 4 CO2 + CoproporphyrinogenIII | cytosol | 4.1.1.37 | - | -
coproporphyrinogen-III:S-adenosyl-L-methionine oxidoreductase(decarboxylating) | CoproporphyrinogenIII + 2 S-Adenosyl-L-methionine -> 2 CO2 + 2 L-Methionine + ProtoporphyrinogenIX + 2 5'-Deoxyadenosine | cytosol | 1.3.99.22, 1.3.98.3 | - | -
ATP:cobinamide Cobeta-adenosyltransferase | ATP + H+ + Cobinamide -> Triphosphate + Adenosyl cobinamide | cytosol | 2.5.1.17 | - | -
Adenosyl cobinamide kinase | Adenosyl cobinamide + ATP -> Adenosyl cobinamide phosphate + ADP + H+ | cytosol | 2.7.1.156 | - | -
Adenosyl cobinamide phosphate guanyltransferase | GTP + Adenosyl cobinamide phosphate -> Adenosylcobinamide-GDP + PPi + H+ | cytosol | 2.7.7.62 | - | -
Adenosylcobalamin 5'-phosphate synthase | alpha-Ribazole + Adenosylcobinamide-GDP -> H+ + GMP + Calomide | cytosol | 2.7.8.26 | - | -
Nicotinate-nucleotide:dimethylbenzimidazole phospho-D-ribosyltransferase | Nicotinate ribonucleotide + Dimethylbenzimidazole -> H+ + Niacin + alpha-Ribazole 5'-phosphate | cytosol | 2.4.2.21 | - | -
alpha-ribazole 5-phosphate phosphatase | alpha-Ribazole 5'-phosphate + H2O -> alpha-Ribazole + Phosphate | cytosol | 3.1.3.73 | - | -
protoheme ferro-lyase (protoporphyrin-forming) | Protoporphyrin + Fe2+ -> Heme + 2 H+ | cytosol | 4.99.1.1 | - | -

Subsystem: Porphyrin and chlorophyll metabolism